One subsystem of Achromobacter xylosoxidans GCA_023703405.1 (cristalzucsd/Achromobacter_xylosoxidans), a genome-scale metabolic model of Achromobacter xylosoxidans: 31 reactions and 74 genes.
The model file names no subsystems; reactions are grouped by the subsystem or pathway that their identifiers have in BiGG, VMH, KEGG or MetaCyc, so a group may be only a fragment of its pathway.

reaction | equation | compartment | EC | gene rule | PMID
Glycerol-3-phosphate dehydrogenase (ubiquinone-8) | Glycerol 3-phosphate + Ubiquinone-8 -> Dihydroxyacetone phosphate + Ubiquinol-8 | cytoplasm | - | G_MCM2571670__46__1 [MCM2571670.1] or G_MCM2573234__46__1 [MCM2573234.1] | -
Thioredoxin reductase (NADPH) | H+ + Oxidized thioredoxin + NADPH -> NADP+ + Reduced thioredoxin | cytoplasm | 1.8.1.9, 1.6.4.5 | G_MCM2575391__46__1 [MCM2575391.1] or G_MCM2570028__46__1 [MCM2570028.1] or G_MCM2571689__46__1 [MCM2571689.1] or G_MCM2571724__46__1 [MCM2571724.1] | -
NADH dehydrogenase (ubiquinone-8 ) | H+ + Ubiquinone-8 + NADH -> NAD+ + Ubiquinol-8 | cytoplasm | - | G_MCM2575200__46__1 [MCM2575200.1] or (G_MCM2569597__46__1 [MCM2569597.1] and G_MCM2569596__46__1 [MCM2569596.1] and G_MCM2569595__46__1 [MCM2569595.1] and G_MCM2569594__46__1 [MCM2569594.1] and G_MCM2569593__46__1 [MCM2569593.1] and G_MCM2569592__46__1 [MCM2569592.1] and G_MCM2569591__46__1 [MCM2569591.1] and G_MCM2569590__46__1 [MCM2569590.1] and G_MCM2569589__46__1 [MCM2569589.1] and G_MCM2569588__46__1 [MCM2569588.1] and G_MCM2569587__46__1 [MCM2569587.1] and G_MCM2569586__46__1 [MCM2569586.1] and G_MCM2569585__46__1 [MCM2569585.1]) | -
NAD(P) transhydrogenase (periplasm) | 2 H+ [periplasm] + NADP+ [cytoplasm] + NADH [cytoplasm] -> 2 H+ [cytoplasm] + NAD+ [cytoplasm] + NADPH [cytoplasm] | several | 1.6.1.1 | G_MCM2571455__46__1 [MCM2571455.1] and G_MCM2571457__46__1 [MCM2571457.1] | -
ATP synthase (four protons for one ATP) (periplasm) | 4 H+ [periplasm] + ADP [cytoplasm] + Phosphate [cytoplasm] <-> 3 H+ [cytoplasm] + ATP [cytoplasm] + H2O [cytoplasm] | several | 3.6.3.14 | G_MCM2575310__46__1 [MCM2575310.1] and G_MCM2575310__46__1 [MCM2575310.1] and G_MCM2575310__46__1 [MCM2575310.1] and G_MCM2575307__46__1 [MCM2575307.1] and G_MCM2575306__46__1 [MCM2575306.1] and G_MCM2575306__46__1 [MCM2575306.1] and (G_MCM2575304__46__1 [MCM2575304.1] or G_MCM2575304__46__1 [MCM2575304.1]) and G_MCM2575303__46__1 [MCM2575303.1] | -
Cytochrome oxidase bd (ubiquinol-8: 2 protons) (periplasm) | 2 H+ [cytoplasm] + 0.5 O2 [cytoplasm] + Ubiquinol-8 [cytoplasm] -> 2 H+ [periplasm] + H2O [cytoplasm] + Ubiquinone-8 [cytoplasm] | several | - | (G_MCM2569830__46__1 [MCM2569830.1] or G_MCM2571543__46__1 [MCM2571543.1] or G_MCM2572217__46__1 [MCM2572217.1]) and (G_MCM2569831__46__1 [MCM2569831.1] or G_MCM2571542__46__1 [MCM2571542.1] or G_MCM2572216__46__1 [MCM2572216.1]) and G_MCM2572215__46__1 [MCM2572215.1] | -
L-Lactate dehydrogenase (ubiquinone) | Ubiquinone-8 + L-Lactate -> Ubiquinol-8 + Pyruvate | cytoplasm | 1.1.2.3 | G_MCM2572911__46__1 [MCM2572911.1] or G_MCM2574625__46__1 [MCM2574625.1] or G_MCM2574401__46__1 [MCM2574401.1] or G_MCM2573831__46__1 [MCM2573831.1] or G_MCM2570657__46__1 [MCM2570657.1] or G_MCM2572244__46__1 [MCM2572244.1] | -
Pyruvate oxidase | H2O + Ubiquinone-8 + Pyruvate -> Acetate + Ubiquinol-8 + CO2 | cytoplasm | - | G_MCM2574368__46__1 [MCM2574368.1] | -
NADPH Quinone Reductase (Ubiquinone-8) | H+ + Ubiquinone-8 + NADPH -> Ubiquinol-8 + NADP+ | cytoplasm | - | G_MCM2569587__46__1 [MCM2569587.1] or G_MCM2571707__46__1 [MCM2571707.1] or G_MCM2569585__46__1 [MCM2569585.1] or G_MCM2569586__46__1 [MCM2569586.1] | -
Polyphosphate kinase | ATP + Diphosphate -> Inorganic triphosphate + ADP | cytoplasm | - | G_MCM2573964__46__1 [MCM2573964.1] | -
Polyphosphate kinase | Phosphate + ATP -> ADP + Diphosphate | cytoplasm | - | G_MCM2573964__46__1 [MCM2573964.1] | -
Quinol monooxygenase (Ubiquinol-8) | 2 O2 + Ubiquinol-8 -> 2 H+ + 2 Superoxide anion + Ubiquinone-8 | cytoplasm | - | - | -
Hydrogenase (ubiquinone-8: 2 protons) (periplasm) | 2 H+ [cytoplasm] + Ubiquinone-8 [cytoplasm] + Hydrogen [cytoplasm] -> 2 H+ [periplasm] + Ubiquinol-8 [cytoplasm] | several | - | G_MCM2569597__46__1 [MCM2569597.1] or G_MCM2569597__46__1 [MCM2569597.1] | -
NADH dehydrogenase (ubiquinone-8 & 3 protons) (periplasm) | 4 H+ [cytoplasm] + Ubiquinone-8 [cytoplasm] + NADH [cytoplasm] -> 3 H+ [periplasm] + NAD+ [cytoplasm] + Ubiquinol-8 [cytoplasm] | several | 1.6.5.3 | G_MCM2569479__46__1 [MCM2569479.1] | -
NAD transhydrogenase | NAD+ + NADPH -> NADP+ + NADH | cytoplasm | 1.6.1.3, 1.6.1.2, 1.6.1.1 | G_MCM2571455__46__1 [MCM2571455.1] and G_MCM2571456__46__1 [MCM2571456.1] and G_MCM2571457__46__1 [MCM2571457.1] | -
Glucose dehydrogenase (ubiquinone-8 as acceptor) (periplasm) | H2O [periplasm] + D-Glucose [periplasm] + Ubiquinone-8 [cytoplasm] -> H+ [periplasm] + D-Gluconate [periplasm] + Ubiquinol-8 [cytoplasm] | several | - | G_MCM2574414__46__1 [MCM2574414.1] | -
D-lactate dehydrogenase | Ubiquinone-8 + D-Lactate -> Ubiquinol-8 + Pyruvate | cytoplasm | - | G_MCM2571613__46__1 [MCM2571613.1] | -
Cytochrome oxidase bo3 (ubiquinol-8: 4 protons) (periplasm) | 4 H+ [cytoplasm] + 0.5 O2 [cytoplasm] + Ubiquinol-8 [cytoplasm] -> 4 H+ [periplasm] + H2O [cytoplasm] + Ubiquinone-8 [cytoplasm] | several | - | (G_MCM2570396__46__1 [MCM2570396.1] or G_MCM2570322__46__1 [MCM2570322.1]) and (G_MCM2570397__46__1 [MCM2570397.1] or G_MCM2570397__46__1 [MCM2570397.1] or G_MCM2570323__46__1 [MCM2570323.1]) and (G_MCM2570395__46__1 [MCM2570395.1] or G_MCM2570321__46__1 [MCM2570321.1]) and (G_MCM2570320__46__1 [MCM2570320.1] or G_MCM2570394__46__1 [MCM2570394.1]) | -
Nitrite Reductase (NADH) | 5 H+ + 3 NADH + Nitrite -> 3 NAD+ + Ammonium + 2 H2O | cytoplasm | 1.7.1.4, 1.7.1.15 | G_MCM2570298__46__1 [MCM2570298.1] and G_MCM2570297__46__1 [MCM2570297.1] | -
Succinate dehydrogenase (irreversible) | Ubiquinone-8 + Succinate -> Ubiquinol-8 + Fumarate | cytoplasm | - | G_MCM2571176__46__1 [MCM2571176.1] and G_MCM2571175__46__1 [MCM2571175.1] and G_MCM2571178__46__1 [MCM2571178.1] and G_MCM2571177__46__1 [MCM2571177.1] and G_MCM2571174__46__1 [MCM2571174.1] and G_MCM2572105__46__1 [MCM2572105.1] | -
Formate dehydrogenase (quinone-8) (periplasm) | 2 H+ [cytoplasm] + Formate [periplasm] + Ubiquinone-8 [cytoplasm] -> H+ [periplasm] + Ubiquinol-8 [cytoplasm] + CO2 [periplasm] | several | - | G_MCM2575275__46__1 [MCM2575275.1] and (G_MCM2575276__46__1 [MCM2575276.1] or G_MCM2575276__46__1 [MCM2575276.1]) and G_MCM2575277__46__1 [MCM2575277.1] | -
Crotonobetaine-CoA Ligase | Crotonobetaine + ATP + CoA -> ADP + Phosphate + Crotonobetainyl-CoA | cytoplasm | - | G_MCM2572476__46__1 [MCM2572476.1] | -
Carnityl-CoA dehydratse | L-Carnitinyl-CoA <-> H2O + Crotonobetainyl-CoA | cytoplasm | 4.2.1.149 | G_MCM2571247__46__1 [MCM2571247.1] | -
D-Carnitine-CoA Ligase | ATP + D-Carnitine + CoA -> ADP + Phosphate + D-carnitinyl-CoA | cytoplasm | - | G_MCM2572476__46__1 [MCM2572476.1] | -
Carnitine-CoA racemase | L-Carnitinyl-CoA <-> D-carnitinyl-CoA | cytoplasm | 5.1.1 | G_MCM2571247__46__1 [MCM2571247.1] | -
Carnitine-CoA Ligase | ATP + L-Carnitine + CoA -> ADP + Phosphate + L-Carnitinyl-CoA | cytoplasm | - | G_MCM2572476__46__1 [MCM2572476.1] | -
Hydrogenase (Demethylmenaquinone-8: 2 protons) (periplasm) | 2 H+ [cytoplasm] + 2-Demethylmenaquinone 8 [cytoplasm] + Hydrogen [cytoplasm] -> 2 H+ [periplasm] + 2-Demethylmenaquinol 8 [cytoplasm] | several | 1.18.99.1 | G_MCM2575569__46__1 [MCM2575569.1] | -
Dimethyl sulfoxide reductase (Demethylmenaquinol 8) | 2-Demethylmenaquinol 8 + Dimethyl sulfoxide -> 2-Demethylmenaquinone 8 + H2O + Dimethyl sulfide | cytoplasm | - | G_MCM2575569__46__1 [MCM2575569.1] and G_MCM2575568__46__1 [MCM2575568.1] and G_MCM2575567__46__1 [MCM2575567.1] | -
Glycerol-3-phosphate dehydrogenase (demethylmenaquinone-8) | Glycerol 3-phosphate + 2-Demethylmenaquinone 8 -> Dihydroxyacetone phosphate + 2-Demethylmenaquinol 8 | cytoplasm | 1.1.99.5 | G_MCM2572206__46__1 [MCM2572206.1] | -
Dimethyl sulfoxide reductase (Demethylmenaquinol 8) (periplasm) | Dimethyl sulfoxide [periplasm] + 2-Demethylmenaquinol 8 [cytoplasm] -> H2O [periplasm] + Dimethyl sulfide [periplasm] + 2-Demethylmenaquinone 8 [cytoplasm] | several | - | G_MCM2575572__46__1 [MCM2575572.1] and G_MCM2575571__46__1 [MCM2575571.1] | -
Trimethylamine N-oxide reductase (demethylmenaquinol 8) (periplasm) | H+ [periplasm] + Trimethylamine N-oxide [periplasm] + 2-Demethylmenaquinol 8 [cytoplasm] -> H2O [periplasm] + Trimethylamine [periplasm] + 2-Demethylmenaquinone 8 [cytoplasm] | several | - | G_MCM2575571__46__1 [MCM2575571.1] and G_MCM2575572__46__1 [MCM2575572.1] | -

Genes: G_MCM2571670__46__1, G_MCM2573234__46__1, G_MCM2571247__46__1, G_MCM2575391__46__1, G_MCM2570028__46__1, G_MCM2571689__46__1, G_MCM2571724__46__1, G_MCM2575200__46__1, G_MCM2569597__46__1, G_MCM2569596__46__1, G_MCM2569595__46__1, G_MCM2569594__46__1, G_MCM2569593__46__1, G_MCM2569592__46__1, G_MCM2569591__46__1, G_MCM2569590__46__1, G_MCM2569589__46__1, G_MCM2569588__46__1, G_MCM2569587__46__1, G_MCM2569586__46__1, G_MCM2569585__46__1, G_MCM2571455__46__1, G_MCM2571457__46__1, G_MCM2575310__46__1, G_MCM2575307__46__1, G_MCM2575306__46__1, G_MCM2575304__46__1, G_MCM2575303__46__1, G_MCM2569830__46__1, G_MCM2571543__46__1, G_MCM2572217__46__1, G_MCM2569831__46__1, G_MCM2571542__46__1, G_MCM2572216__46__1, G_MCM2572215__46__1, G_MCM2572911__46__1, G_MCM2574625__46__1, G_MCM2574401__46__1, G_MCM2573831__46__1, G_MCM2570657__46__1, G_MCM2572244__46__1, G_MCM2571707__46__1, G_MCM2573964__46__1, G_MCM2575569__46__1, G_MCM2569479__46__1, G_MCM2571456__46__1, G_MCM2572206__46__1, G_MCM2574414__46__1, G_MCM2571613__46__1, G_MCM2570396__46__1, G_MCM2570322__46__1, G_MCM2570397__46__1, G_MCM2570323__46__1, G_MCM2570395__46__1, G_MCM2570321__46__1, G_MCM2570320__46__1, G_MCM2570394__46__1, G_MCM2575568__46__1, G_MCM2575567__46__1, G_MCM2570298__46__1, G_MCM2570297__46__1, G_MCM2571176__46__1, G_MCM2571175__46__1, G_MCM2571178__46__1, G_MCM2571177__46__1, G_MCM2571174__46__1, G_MCM2572105__46__1, G_MCM2574368__46__1, G_MCM2575275__46__1, G_MCM2575276__46__1, G_MCM2575277__46__1, G_MCM2572476__46__1, G_MCM2575572__46__1, G_MCM2575571__46__1

Subsystem: Oxidative Phosphorylation